1916232.0 (lanl/friendlyNets): Fructose and mannose metabolism
Organism: Candidatus Gastranaerophilales bacterium HUM_20
6 reactions and 4 genes.
The model file names no subsystems; reactions are grouped by the subsystem or pathway that their identifiers have in BiGG, VMH, KEGG or MetaCyc, so a group may be only a fragment of its pathway.

1. D-Fructose 1-phosphate D-glyceraldehyde-3-phosphate-lyase (rxn01870_c0), EC 4.1.2.13
   D-fructose-1-phosphate <-> D-Glyceraldehyde + Glycerone-phosphate  (cytosol)
   Genes: DAB18553.1

2. D-Mannose 6-phosphate 1,6-phosphomutase (rxn01329_c0), EC 5.4.2.8
   D-mannose-6-phosphate <-> D-Mannose1-phosphate  (cytosol)
   Genes: DAB18416.1 or DAB21170.1

3. GTP:alpha-D-mannose-1-phosphate guanylyltransferase (rxn00641_c0), EC 2.7.7.13
   GTP + D-Mannose1-phosphate -> GDP-mannose + PPi  (cytosol)
   Genes: DAB19596.1 or DAB21170.1

4. GDP:D-mannose-1-phosphate guanylyltransferase (rxn00640_c0), EC 2.7.7.22
   GDP + D-Mannose1-phosphate -> Phosphate + GDP-mannose  (cytosol)
   Genes: DAB19596.1 or DAB21170.1

5. ATP:D-fructose-1-phosphate 6-phosphotransferase (rxn01492_c0), EC 2.7.1.56
   ATP + D-fructose-1-phosphate -> ADP + H+ + D-fructose-1,6-bisphosphate  (cytosol)

6. D-mannose-6-phosphate aldose-ketose-isomerase (rxn15270_c0), EC 5.3.1.8
   D-mannose-6-phosphate -> 6-O-phosphonato-beta-D-fructofuranose  (cytosol)

Genes: DAB19596.1, DAB21170.1, DAB18553.1, DAB18416.1